One subsystem of YL27 (AGStecher/OMM12-Resource), a genome-scale metabolic model of an organism or community that the file does not name: 6 reactions and 1 gene.

1. Dodecanoyl-[acyl-carrier-protein] hydrolase, EC 3.1.2.21
   H2O + Dodecanoyl-ACP => H+ + ACP + ddca  (cytosol)
   Genes: QQR09488_1

2. fatty-acyl-ACP hydrolase, EC 3.1.2.14
   H2O + Decanoyl-ACP => H+ + ACP + Decanoate  (cytosol)

3. fatty-acyl-ACP hydrolase, EC 3.1.2.14
   H2O + Myristoyl-ACP => H+ + ACP + Myristic acid  (cytosol)

4. fatty-acyl-ACP hydrolase, EC 3.1.2.14
   H2O + Octanoyl-ACP => H+ + ACP + octanoate  (cytosol)

5. fatty-acyl-ACP hydrolase, EC 3.1.2.14
   H2O + Octadecanoyl-ACP => H+ + ACP + ocdca  (cytosol)

6. RXN-9548, EC 3.1.2.14
   H2O + Stearoyl-[acyl-carrier protein] => H+ + ACP + ocdca  (cytosol)

Subsystem: mycobacterial sulfolipid biosynthesis